1234 (emmaatlls/git_repository_emma): Tryptophan metabolism
Organism: an organism or community that the file does not name
3 reactions and 9 genes.
The model file names no subsystems; reactions are grouped by the subsystem or pathway that their identifiers have in BiGG, VMH, KEGG or MetaCyc, so a group may be only a fragment of its pathway.

1. Aldehyde dehydrogenase (indole-3-acetaldehyde, NAD) (ALDD20x), EC 1.2.1.3
   H2O + Indole 3 acetaldehyde + NAD+ -> 2 H+ + Indole 3 acetate + NADH  (cytosol)
   Genes: ECPGAH_00650 or ECPGAH_03496 or ECPGAH_04851 or ECPGAH_05368 or ECPGAH_05442

2. ODH2E
   2 Oxoadipate + CoA + NAD+ -> CO2 + Glutaryl-CoA mitochondria + NADH  (cytosol)
   Genes: ECPGAH_02132

3. Tryptophan transaminase (TRPTA), EC 2.6.1.27
   2-Oxoglutarate + L-Tryptophan <-> L-Glutamate + Indolepyruvate  (cytosol)
   Genes: ECPGAH_02435 or ECPGAH_02476 or ECPGAH_05098